Reactions with no subsystem in Saccharomyces cerevisiae S288C (part 10 of 20)
Subsystem of ecYeastGEM_LpH (SysBioChalmers/workshops), a genome-scale metabolic model of Saccharomyces cerevisiae S288C. It holds 4272 reactions and 1137 genes.

2140. inositolphosphotransferase (PI (1-18:1, 2-18:1) MIPC-C (C24)) (No1)
   mannosylinositol phosphorylceramide C (C24) [Golgi] + 1-phosphatidyl-1D-myo-inositol (1-18:1, 2-18:1) [Golgi membrane] + 2.8144e-07 prot_P38954 [cytoplasm] => inositol phosphomannosylinositol phosphoceramide C (C24) [Golgi] + diglyceride (1-18:1, 2-18:1) [Golgi membrane]
   Genes: IPT1 [YDR072C]

2141. MIPC synthase (No2)
   3.9179e-06 prot_P35206 [cytoplasm] + 3.9179e-06 prot_P33300 [cytoplasm] + pmet_r_0753 [Golgi] => GDP [Golgi] + mannosylinositol phosphorylceramide C (C24) [Golgi]
   Genes: CSG2 [YBR036C] and SUR1 [YPL057C]

2142. MIPC synthase (arm)
   GDP-alpha-D-mannose + inositol-P-ceramide C (C26) => pmet_r_0754  (Golgi)
   Genes: (CSG2 [YBR036C] and CSH1 [YBR161W]) or (CSG2 [YBR036C] and SUR1 [YPL057C])

2143. MIPC synthase (No1)
   0.0029869 prot_P35206 [cytoplasm] + 0.0029869 prot_P38287 [cytoplasm] + pmet_r_0754 [Golgi] => GDP [Golgi] + mannosylinositol phosphorylceramide C (C26) [Golgi]
   Genes: CSG2 [YBR036C] and CSH1 [YBR161W]

2144. mannosylinositol phosphorylceramide C (C26) [Golgi] SLIME rxn
   mannosylinositol phosphorylceramide C (C26) [Golgi] => 1.11646 mannosylinositol phosphorylceramide backbone [Golgi] + 0.284483 C18:0 chain [cytoplasm] + 0.396698 C26:0 chain [cytoplasm]

2145. MIPC transport
   mannosylinositol phosphorylceramide C (C26) [Golgi] => mannosylinositol phosphorylceramide C (C26) [endoplasmic reticulum]

2146. MIPC transport (reversible)
   mannosylinositol phosphorylceramide C (C26) [endoplasmic reticulum] => mannosylinositol phosphorylceramide C (C26) [Golgi]

2147. inositolphosphotransferase (PI (1-16:0, 2-16:1) MIPC-C (C26)) (No1)
   mannosylinositol phosphorylceramide C (C26) [Golgi] + 1-phosphatidyl-1D-myo-inositol (1-16:0, 2-16:1) [Golgi membrane] + 2.8144e-07 prot_P38954 [cytoplasm] => inositol phosphomannosylinositol phosphoceramide C (C26) [Golgi] + diglyceride (1-16:0, 2-16:1) [Golgi membrane]
   Genes: IPT1 [YDR072C]

2148. inositol phosphomannosylinositol phosphoceramide C (C26) [Golgi] SLIME rxn
   inositol phosphomannosylinositol phosphoceramide C (C26) [Golgi] => 1.35858 inositol phosphomannosylinositol phosphoceramide backbone [Golgi] + 0.284483 C18:0 chain [cytoplasm] + 0.396698 C26:0 chain [cytoplasm]

2149. M(IP)2C transport
   inositol phosphomannosylinositol phosphoceramide C (C26) [Golgi] => inositol phosphomannosylinositol phosphoceramide C (C26) [endoplasmic reticulum]

2150. M(IP)2C transport (reversible)
   inositol phosphomannosylinositol phosphoceramide C (C26) [endoplasmic reticulum] => inositol phosphomannosylinositol phosphoceramide C (C26) [Golgi]

2151. inositolphosphotransferase (PI (1-16:1, 2-16:1) MIPC-C (C26)) (No1)
   mannosylinositol phosphorylceramide C (C26) [Golgi] + 1-phosphatidyl-1D-myo-inositol (1-16:1, 2-16:1) [Golgi membrane] + 2.8144e-07 prot_P38954 [cytoplasm] => inositol phosphomannosylinositol phosphoceramide C (C26) [Golgi] + diglyceride (1-16:1, 2-16:1) [Golgi membrane]
   Genes: IPT1 [YDR072C]

2152. inositolphosphotransferase (PI (1-18:0, 2-16:1) MIPC-C (C26)) (No1)
   mannosylinositol phosphorylceramide C (C26) [Golgi] + 1-phosphatidyl-1D-myo-inositol (1-18:0, 2-16:1) [Golgi membrane] + 2.8144e-07 prot_P38954 [cytoplasm] => inositol phosphomannosylinositol phosphoceramide C (C26) [Golgi] + diglyceride (1-18:0, 2-16:1) [Golgi membrane]
   Genes: IPT1 [YDR072C]

2153. inositolphosphotransferase (PI (1-18:1, 2-16:1) MIPC-C (C26)) (No1)
   mannosylinositol phosphorylceramide C (C26) [Golgi] + 1-phosphatidyl-1D-myo-inositol (1-18:1, 2-16:1) [Golgi membrane] + 2.8144e-07 prot_P38954 [cytoplasm] => inositol phosphomannosylinositol phosphoceramide C (C26) [Golgi] + diglyceride (1-18:1, 2-16:1) [Golgi membrane]
   Genes: IPT1 [YDR072C]

2154. inositolphosphotransferase (PI (1-16:0, 2-18:1) MIPC-C (C26)) (No1)
   mannosylinositol phosphorylceramide C (C26) [Golgi] + 1-phosphatidyl-1D-myo-inositol (1-16:0, 2-18:1) [Golgi membrane] + 2.8144e-07 prot_P38954 [cytoplasm] => inositol phosphomannosylinositol phosphoceramide C (C26) [Golgi] + diglyceride (1-16:0, 2-18:1) [Golgi membrane]
   Genes: IPT1 [YDR072C]

2155. inositolphosphotransferase (PI (1-16:1, 2-18:1) MIPC-C (C26)) (No1)
   mannosylinositol phosphorylceramide C (C26) [Golgi] + 1-phosphatidyl-1D-myo-inositol (1-16:1, 2-18:1) [Golgi membrane] + 2.8144e-07 prot_P38954 [cytoplasm] => inositol phosphomannosylinositol phosphoceramide C (C26) [Golgi] + diglyceride (1-16:1, 2-18:1) [Golgi membrane]
   Genes: IPT1 [YDR072C]

2156. inositolphosphotransferase (PI (1-18:0, 2-18:1) MIPC-C (C26)) (No1)
   mannosylinositol phosphorylceramide C (C26) [Golgi] + 1-phosphatidyl-1D-myo-inositol (1-18:0, 2-18:1) [Golgi membrane] + 2.8144e-07 prot_P38954 [cytoplasm] => inositol phosphomannosylinositol phosphoceramide C (C26) [Golgi] + diglyceride (1-18:0, 2-18:1) [Golgi membrane]
   Genes: IPT1 [YDR072C]

2157. inositolphosphotransferase (PI (1-18:1, 2-18:1) MIPC-C (C26)) (No1)
   mannosylinositol phosphorylceramide C (C26) [Golgi] + 1-phosphatidyl-1D-myo-inositol (1-18:1, 2-18:1) [Golgi membrane] + 2.8144e-07 prot_P38954 [cytoplasm] => inositol phosphomannosylinositol phosphoceramide C (C26) [Golgi] + diglyceride (1-18:1, 2-18:1) [Golgi membrane]
   Genes: IPT1 [YDR072C]

2158. MIPC synthase (No2)
   3.9179e-06 prot_P35206 [cytoplasm] + 3.9179e-06 prot_P33300 [cytoplasm] + pmet_r_0754 [Golgi] => GDP [Golgi] + mannosylinositol phosphorylceramide C (C26) [Golgi]
   Genes: CSG2 [YBR036C] and SUR1 [YPL057C]

2159. MIPC synthase (arm)
   GDP-alpha-D-mannose + inositol-P-ceramide D (C24) => pmet_r_0755  (Golgi)
   Genes: (CSG2 [YBR036C] and CSH1 [YBR161W]) or (CSG2 [YBR036C] and SUR1 [YPL057C])

2160. MIPC synthase (No1)
   0.0029869 prot_P35206 [cytoplasm] + 0.0029869 prot_P38287 [cytoplasm] + pmet_r_0755 [Golgi] => GDP [Golgi] + mannosylinositol phosphorylceramide D (C24) [Golgi]
   Genes: CSG2 [YBR036C] and CSH1 [YBR161W]

2161. mannosylinositol phosphorylceramide D (C24) [Golgi] SLIME rxn
   mannosylinositol phosphorylceramide D (C24) [Golgi] => 1.1044 mannosylinositol phosphorylceramide backbone [Golgi] + 0.284483 C18:0 chain [cytoplasm] + 0.368644 C24:0 chain [cytoplasm]

2162. MIPC transport
   mannosylinositol phosphorylceramide D (C24) [Golgi] => mannosylinositol phosphorylceramide D (C24) [endoplasmic reticulum]

2163. MIPC transport (reversible)
   mannosylinositol phosphorylceramide D (C24) [endoplasmic reticulum] => mannosylinositol phosphorylceramide D (C24) [Golgi]

2164. inositolphosphotransferase (PI (1-16:0, 2-16:1) MIPC-D (C24)) (No1)
   mannosylinositol phosphorylceramide D (C24) [Golgi] + 1-phosphatidyl-1D-myo-inositol (1-16:0, 2-16:1) [Golgi membrane] + 2.8144e-07 prot_P38954 [cytoplasm] => inositol phosphomannosylinositol phosphoceramide D (C24) [Golgi] + diglyceride (1-16:0, 2-16:1) [Golgi membrane]
   Genes: IPT1 [YDR072C]

2165. inositol phosphomannosylinositol phosphoceramide D (C24) [Golgi] SLIME rxn
   inositol phosphomannosylinositol phosphoceramide D (C24) [Golgi] => 1.34653 inositol phosphomannosylinositol phosphoceramide backbone [Golgi] + 0.284483 C18:0 chain [cytoplasm] + 0.368644 C24:0 chain [cytoplasm]

2166. M(IP)2C transport
   inositol phosphomannosylinositol phosphoceramide D (C24) [Golgi] => inositol phosphomannosylinositol phosphoceramide D (C24) [endoplasmic reticulum]

2167. M(IP)2C transport (reversible)
   inositol phosphomannosylinositol phosphoceramide D (C24) [endoplasmic reticulum] => inositol phosphomannosylinositol phosphoceramide D (C24) [Golgi]

2168. inositolphosphotransferase (PI (1-16:1, 2-16:1) MIPC-D (C24)) (No1)
   mannosylinositol phosphorylceramide D (C24) [Golgi] + 1-phosphatidyl-1D-myo-inositol (1-16:1, 2-16:1) [Golgi membrane] + 2.8144e-07 prot_P38954 [cytoplasm] => inositol phosphomannosylinositol phosphoceramide D (C24) [Golgi] + diglyceride (1-16:1, 2-16:1) [Golgi membrane]
   Genes: IPT1 [YDR072C]

2169. inositolphosphotransferase (PI (1-18:0, 2-16:1) MIPC-D (C24)) (No1)
   mannosylinositol phosphorylceramide D (C24) [Golgi] + 1-phosphatidyl-1D-myo-inositol (1-18:0, 2-16:1) [Golgi membrane] + 2.8144e-07 prot_P38954 [cytoplasm] => inositol phosphomannosylinositol phosphoceramide D (C24) [Golgi] + diglyceride (1-18:0, 2-16:1) [Golgi membrane]
   Genes: IPT1 [YDR072C]

2170. inositolphosphotransferase (PI (1-18:1, 2-16:1) MIPC-D (C24)) (No1)
   mannosylinositol phosphorylceramide D (C24) [Golgi] + 1-phosphatidyl-1D-myo-inositol (1-18:1, 2-16:1) [Golgi membrane] + 2.8144e-07 prot_P38954 [cytoplasm] => inositol phosphomannosylinositol phosphoceramide D (C24) [Golgi] + diglyceride (1-18:1, 2-16:1) [Golgi membrane]
   Genes: IPT1 [YDR072C]

2171. inositolphosphotransferase (PI (1-16:0, 2-18:1) MIPC-D (C24)) (No1)
   mannosylinositol phosphorylceramide D (C24) [Golgi] + 1-phosphatidyl-1D-myo-inositol (1-16:0, 2-18:1) [Golgi membrane] + 2.8144e-07 prot_P38954 [cytoplasm] => inositol phosphomannosylinositol phosphoceramide D (C24) [Golgi] + diglyceride (1-16:0, 2-18:1) [Golgi membrane]
   Genes: IPT1 [YDR072C]

2172. inositolphosphotransferase (PI (1-16:1, 2-18:1) MIPC-D (C24)) (No1)
   mannosylinositol phosphorylceramide D (C24) [Golgi] + 1-phosphatidyl-1D-myo-inositol (1-16:1, 2-18:1) [Golgi membrane] + 2.8144e-07 prot_P38954 [cytoplasm] => inositol phosphomannosylinositol phosphoceramide D (C24) [Golgi] + diglyceride (1-16:1, 2-18:1) [Golgi membrane]
   Genes: IPT1 [YDR072C]

2173. inositolphosphotransferase (PI (1-18:0, 2-18:1) MIPC-D (C24)) (No1)
   mannosylinositol phosphorylceramide D (C24) [Golgi] + 1-phosphatidyl-1D-myo-inositol (1-18:0, 2-18:1) [Golgi membrane] + 2.8144e-07 prot_P38954 [cytoplasm] => inositol phosphomannosylinositol phosphoceramide D (C24) [Golgi] + diglyceride (1-18:0, 2-18:1) [Golgi membrane]
   Genes: IPT1 [YDR072C]

2174. inositolphosphotransferase (PI (1-18:1, 2-18:1) MIPC-D (C24)) (No1)
   mannosylinositol phosphorylceramide D (C24) [Golgi] + 1-phosphatidyl-1D-myo-inositol (1-18:1, 2-18:1) [Golgi membrane] + 2.8144e-07 prot_P38954 [cytoplasm] => inositol phosphomannosylinositol phosphoceramide D (C24) [Golgi] + diglyceride (1-18:1, 2-18:1) [Golgi membrane]
   Genes: IPT1 [YDR072C]

2175. MIPC synthase (No2)
   3.9179e-06 prot_P35206 [cytoplasm] + 3.9179e-06 prot_P33300 [cytoplasm] + pmet_r_0755 [Golgi] => GDP [Golgi] + mannosylinositol phosphorylceramide D (C24) [Golgi]
   Genes: CSG2 [YBR036C] and SUR1 [YPL057C]

2176. MIPC synthase (arm)
   GDP-alpha-D-mannose + inositol-P-ceramide D (C26) => pmet_r_0756  (Golgi)
   Genes: (CSG2 [YBR036C] and CSH1 [YBR161W]) or (CSG2 [YBR036C] and SUR1 [YPL057C])

2177. MIPC synthase (No1)
   0.0029869 prot_P35206 [cytoplasm] + 0.0029869 prot_P38287 [cytoplasm] + pmet_r_0756 [Golgi] => GDP [Golgi] + mannosylinositol phosphorylceramide D (C26) [Golgi]
   Genes: CSG2 [YBR036C] and CSH1 [YBR161W]

2178. mannosylinositol phosphorylceramide D (C26) [Golgi] SLIME rxn
   mannosylinositol phosphorylceramide D (C26) [Golgi] => 1.13246 mannosylinositol phosphorylceramide backbone [Golgi] + 0.284483 C18:0 chain [cytoplasm] + 0.396698 C26:0 chain [cytoplasm]

2179. MIPC transport
   mannosylinositol phosphorylceramide D (C26) [Golgi] => mannosylinositol phosphorylceramide D (C26) [endoplasmic reticulum]

2180. MIPC transport (reversible)
   mannosylinositol phosphorylceramide D (C26) [endoplasmic reticulum] => mannosylinositol phosphorylceramide D (C26) [Golgi]

2181. inositolphosphotransferase (PI (1-16:0, 2-16:1) MIPC-D (C26)) (No1)
   mannosylinositol phosphorylceramide D (C26) [Golgi] + 1-phosphatidyl-1D-myo-inositol (1-16:0, 2-16:1) [Golgi membrane] + 2.8144e-07 prot_P38954 [cytoplasm] => inositol phosphomannosylinositol phosphoceramide D (C26) [Golgi] + diglyceride (1-16:0, 2-16:1) [Golgi membrane]
   Genes: IPT1 [YDR072C]

2182. inositol phosphomannosylinositol phosphoceramide D (C26) [Golgi] SLIME rxn
   inositol phosphomannosylinositol phosphoceramide D (C26) [Golgi] => 1.37458 inositol phosphomannosylinositol phosphoceramide backbone [Golgi] + 0.284483 C18:0 chain [cytoplasm] + 0.396698 C26:0 chain [cytoplasm]

2183. M(IP)2C transport
   inositol phosphomannosylinositol phosphoceramide D (C26) [Golgi] => inositol phosphomannosylinositol phosphoceramide D (C26) [endoplasmic reticulum]

2184. M(IP)2C transport (reversible)
   inositol phosphomannosylinositol phosphoceramide D (C26) [endoplasmic reticulum] => inositol phosphomannosylinositol phosphoceramide D (C26) [Golgi]

2185. inositolphosphotransferase (PI (1-16:1, 2-16:1) MIPC-D (C26)) (No1)
   mannosylinositol phosphorylceramide D (C26) [Golgi] + 1-phosphatidyl-1D-myo-inositol (1-16:1, 2-16:1) [Golgi membrane] + 2.8144e-07 prot_P38954 [cytoplasm] => inositol phosphomannosylinositol phosphoceramide D (C26) [Golgi] + diglyceride (1-16:1, 2-16:1) [Golgi membrane]
   Genes: IPT1 [YDR072C]

2186. inositolphosphotransferase (PI (1-18:0, 2-16:1) MIPC-D (C26)) (No1)
   mannosylinositol phosphorylceramide D (C26) [Golgi] + 1-phosphatidyl-1D-myo-inositol (1-18:0, 2-16:1) [Golgi membrane] + 2.8144e-07 prot_P38954 [cytoplasm] => inositol phosphomannosylinositol phosphoceramide D (C26) [Golgi] + diglyceride (1-18:0, 2-16:1) [Golgi membrane]
   Genes: IPT1 [YDR072C]

2187. inositolphosphotransferase (PI (1-18:1, 2-16:1) MIPC-D (C26)) (No1)
   mannosylinositol phosphorylceramide D (C26) [Golgi] + 1-phosphatidyl-1D-myo-inositol (1-18:1, 2-16:1) [Golgi membrane] + 2.8144e-07 prot_P38954 [cytoplasm] => inositol phosphomannosylinositol phosphoceramide D (C26) [Golgi] + diglyceride (1-18:1, 2-16:1) [Golgi membrane]
   Genes: IPT1 [YDR072C]

2188. inositolphosphotransferase (PI (1-16:0, 2-18:1) MIPC-D (C26)) (No1)
   mannosylinositol phosphorylceramide D (C26) [Golgi] + 1-phosphatidyl-1D-myo-inositol (1-16:0, 2-18:1) [Golgi membrane] + 2.8144e-07 prot_P38954 [cytoplasm] => inositol phosphomannosylinositol phosphoceramide D (C26) [Golgi] + diglyceride (1-16:0, 2-18:1) [Golgi membrane]
   Genes: IPT1 [YDR072C]

2189. inositolphosphotransferase (PI (1-16:1, 2-18:1) MIPC-D (C26)) (No1)
   mannosylinositol phosphorylceramide D (C26) [Golgi] + 1-phosphatidyl-1D-myo-inositol (1-16:1, 2-18:1) [Golgi membrane] + 2.8144e-07 prot_P38954 [cytoplasm] => inositol phosphomannosylinositol phosphoceramide D (C26) [Golgi] + diglyceride (1-16:1, 2-18:1) [Golgi membrane]
   Genes: IPT1 [YDR072C]

2190. inositolphosphotransferase (PI (1-18:0, 2-18:1) MIPC-D (C26)) (No1)
   mannosylinositol phosphorylceramide D (C26) [Golgi] + 1-phosphatidyl-1D-myo-inositol (1-18:0, 2-18:1) [Golgi membrane] + 2.8144e-07 prot_P38954 [cytoplasm] => inositol phosphomannosylinositol phosphoceramide D (C26) [Golgi] + diglyceride (1-18:0, 2-18:1) [Golgi membrane]
   Genes: IPT1 [YDR072C]

2191. inositolphosphotransferase (PI (1-18:1, 2-18:1) MIPC-D (C26)) (No1)
   mannosylinositol phosphorylceramide D (C26) [Golgi] + 1-phosphatidyl-1D-myo-inositol (1-18:1, 2-18:1) [Golgi membrane] + 2.8144e-07 prot_P38954 [cytoplasm] => inositol phosphomannosylinositol phosphoceramide D (C26) [Golgi] + diglyceride (1-18:1, 2-18:1) [Golgi membrane]
   Genes: IPT1 [YDR072C]

2192. MIPC synthase (No2)
   3.9179e-06 prot_P35206 [cytoplasm] + 3.9179e-06 prot_P33300 [cytoplasm] + pmet_r_0756 [Golgi] => GDP [Golgi] + mannosylinositol phosphorylceramide D (C26) [Golgi]
   Genes: CSG2 [YBR036C] and SUR1 [YPL057C]

2193. draw_prot_P32622
   55.873 prot_pool => prot_P32622  (cytoplasm)
   Genes: YEF1 [YEL041W]

2194. draw_prot_P32626
   25.1871 prot_pool => prot_P32626  (cytoplasm)
   Genes: UTR4 [YEL038W]

2195. draw_prot_P32656
   26.2932 prot_pool => prot_P32656  (cytoplasm)
   Genes: GCG1 [YER163C]

2196. draw_prot_P32784
   85.6934 prot_pool => prot_P32784  (cytoplasm)
   Genes: SCT1 [YBL011W]

2197. draw_prot_P32785
   44.6165 prot_pool => prot_P32785  (cytoplasm)
   Genes: FMT1 [YBL013W]

2198. draw_prot_P32791
   78.8529 prot_pool => prot_P32791  (cytoplasm)
   Genes: FRE1 [YLR214W]

2199. draw_prot_P32842
   17.0373 prot_pool => prot_P32842  (cytoplasm)
   Genes: VMA11 [YPL234C]

2200. draw_prot_P32874
   259.161 prot_pool => prot_P32874  (cytoplasm)
   Genes: HFA1 [YMR207C]

2201. draw_prot_P32875
   46.2467 prot_pool => prot_P32875  (cytoplasm)
   Genes: LIP5 [YOR196C]

2202. draw_prot_P32895
   47.0471 prot_pool => prot_P32895  (cytoplasm)
   Genes: PRS1 [YKL181W]

2203. draw_prot_P32903
   4.5005 prot_pool => prot_P32903  (cytoplasm)
   Genes: PMP1 [YCR024C-A]

2204. draw_prot_P32906
   63.0566 prot_pool => prot_P32906  (cytoplasm)
   Genes: MNS1 [YJR131W]

2205. draw_prot_P33300
   44.8076 prot_pool => prot_P33300  (cytoplasm)
   Genes: SUR1 [YPL057C]

2206. draw_prot_P33312
   27.1159 prot_pool => prot_P33312  (cytoplasm)
   Genes: RIB7 [YBR153W]

2207. draw_prot_P33412
   36.8624 prot_pool => prot_P33412  (cytoplasm)
   Genes: ECT1 [YGR007W]

2208. draw_prot_P33550
   50.6507 prot_pool => prot_P33550  (cytoplasm)
   Genes: KTR2 [YKR061W]

2209. draw_prot_P33751
   26.7331 prot_pool => prot_P33751  (cytoplasm)
   Genes: PAD1 [YDR538W]

2210. 3-hexaprenyl-4-hydroxy-5-methoxybenzoate decarboxylase (No1)
   3-hexaprenyl-4-hydroxy-5-methoxybenzoic acid [mitochondrion] + H+ [mitochondrion] + 0.0001292 prot_P33751 [cytoplasm] + 0.0001292 prot_Q03034 [cytoplasm] => 2-hexaprenyl-6-methoxyphenol [mitochondrion] + CO2 [mitochondrion]
   Genes: PAD1 [YDR538W] and FDC1 [YDR539W]

2211. draw_prot_P33775
   92.6744 prot_pool => prot_P33775  (cytoplasm)
   Genes: PMT1 [YDL095W]

2212. draw_prot_P33893
   61.8682 prot_pool => prot_P33893  (cytoplasm)
   Genes: PET112 [YBL080C]

2213. draw_prot_P34163
   62.9785 prot_pool => prot_P34163  (cytoplasm)
   Genes: TGL1 [YKL140W]

2214. draw_prot_P34756
   257.417 prot_pool => prot_P34756  (cytoplasm)
   Genes: FAB1 [YFR019W]

2215. draw_prot_P35196
   32.6933 prot_pool => prot_P35196  (cytoplasm)
   Genes: RER2 [YBR002C]

2216. draw_prot_P35202
   36.6156 prot_pool => prot_P35202  (cytoplasm)
   Genes: THI80 [YOR143C]

2217. draw_prot_P35206
   45.4417 prot_pool => prot_P35206  (cytoplasm)
   Genes: CSG2 [YBR036C]

2218. draw_prot_P35497
   38.1651 prot_pool => prot_P35497  (cytoplasm)
   Genes: SOR1 [YJR159W]

2219. draw_prot_P35731
   31.1837 prot_pool => prot_P35731  (cytoplasm)
   Genes: OAR1 [YKL055C]

2220. draw_prot_P35842
   52.7571 prot_pool => prot_P35842  (cytoplasm)
   Genes: PHO11 [YAR071W]

2221. draw_prot_P36001
   48.143 prot_pool => prot_P36001  (cytoplasm)
   Genes: RMA1 [YKL132C]

2222. draw_prot_P36007
   34.8987 prot_pool => prot_P36007  (cytoplasm)
   Genes: SRY1 [YKL218C]

2223. draw_prot_P36014
   19.4842 prot_pool => prot_P36014  (cytoplasm)
   Genes: GPX1 [YKL026C]

2224. draw_prot_P36024
   62.4776 prot_pool => prot_P36024  (cytoplasm)
   Genes: SIS2 [YKR072C]

2225. draw_prot_P36033
   80.0712 prot_pool => prot_P36033  (cytoplasm)
   Genes: FRE2 [YKL220C]

2226. draw_prot_P36076
   65.2375 prot_pool => prot_P36076  (cytoplasm)
   Genes: CAB3 [YKL088W]

2227. draw_prot_P36107
   45.1929 prot_pool => prot_P36107  (cytoplasm)
   Genes: AUR1 [YKL004W]

2228. IPC synthase (PI (1-16:0, 2-16:1) ceramide-1 (C24)) (No1)
   ceramide-1 (C24) [Golgi] + 1-phosphatidyl-1D-myo-inositol (1-16:0, 2-16:1) [Golgi membrane] + 2.8144e-07 prot_P36107 [cytoplasm] + 2.8144e-07 prot_Q06346 [cytoplasm] => inositol-P-ceramide A (C24) [Golgi] + diglyceride (1-16:0, 2-16:1) [Golgi membrane]
   Genes: KEI1 [YDR367W] and AUR1 [YKL004W]

2229. inositol-P-ceramide A (C24) [Golgi] SLIME rxn
   inositol-P-ceramide A (C24) [Golgi] => 0.894264 inositol-P-ceramide backbone [Golgi] + 0.284483 C18:0 chain [cytoplasm] + 0.368644 C24:0 chain [cytoplasm]

2230. inositol-P-ceramide transport
   inositol-P-ceramide backbone [Golgi] => inositol-P-ceramide backbone [cytoplasm]

2231. IPC transport
   inositol-P-ceramide A (C24) [Golgi] => inositol-P-ceramide A (C24) [endoplasmic reticulum]

2232. IPC transport (reversible)
   inositol-P-ceramide A (C24) [endoplasmic reticulum] => inositol-P-ceramide A (C24) [Golgi]

2233. IPC synthase (PI (1-16:1, 2-16:1) ceramide-1 (C24)) (No1)
   ceramide-1 (C24) [Golgi] + 1-phosphatidyl-1D-myo-inositol (1-16:1, 2-16:1) [Golgi membrane] + 2.8144e-07 prot_P36107 [cytoplasm] + 2.8144e-07 prot_Q06346 [cytoplasm] => inositol-P-ceramide A (C24) [Golgi] + diglyceride (1-16:1, 2-16:1) [Golgi membrane]
   Genes: KEI1 [YDR367W] and AUR1 [YKL004W]

2234. IPC synthase (PI (1-18:0, 2-16:1) ceramide-1 (C24)) (No1)
   ceramide-1 (C24) [Golgi] + 1-phosphatidyl-1D-myo-inositol (1-18:0, 2-16:1) [Golgi membrane] + 2.8144e-07 prot_P36107 [cytoplasm] + 2.8144e-07 prot_Q06346 [cytoplasm] => inositol-P-ceramide A (C24) [Golgi] + diglyceride (1-18:0, 2-16:1) [Golgi membrane]
   Genes: KEI1 [YDR367W] and AUR1 [YKL004W]

2235. IPC synthase (PI (1-18:1, 2-16:1) ceramide-1 (C24)) (No1)
   ceramide-1 (C24) [Golgi] + 1-phosphatidyl-1D-myo-inositol (1-18:1, 2-16:1) [Golgi membrane] + 2.8144e-07 prot_P36107 [cytoplasm] + 2.8144e-07 prot_Q06346 [cytoplasm] => inositol-P-ceramide A (C24) [Golgi] + diglyceride (1-18:1, 2-16:1) [Golgi membrane]
   Genes: KEI1 [YDR367W] and AUR1 [YKL004W]

2236. IPC synthase (PI (1-16:0, 2-18:1) ceramide-1 (C24)) (No1)
   ceramide-1 (C24) [Golgi] + 1-phosphatidyl-1D-myo-inositol (1-16:0, 2-18:1) [Golgi membrane] + 2.8144e-07 prot_P36107 [cytoplasm] + 2.8144e-07 prot_Q06346 [cytoplasm] => inositol-P-ceramide A (C24) [Golgi] + diglyceride (1-16:0, 2-18:1) [Golgi membrane]
   Genes: KEI1 [YDR367W] and AUR1 [YKL004W]

2237. IPC synthase (PI (1-16:1, 2-18:1) ceramide-1 (C24)) (No1)
   ceramide-1 (C24) [Golgi] + 1-phosphatidyl-1D-myo-inositol (1-16:1, 2-18:1) [Golgi membrane] + 2.8144e-07 prot_P36107 [cytoplasm] + 2.8144e-07 prot_Q06346 [cytoplasm] => inositol-P-ceramide A (C24) [Golgi] + diglyceride (1-16:1, 2-18:1) [Golgi membrane]
   Genes: KEI1 [YDR367W] and AUR1 [YKL004W]

2238. IPC synthase (PI (1-18:0, 2-18:1) ceramide-1 (C24)) (No1)
   ceramide-1 (C24) [Golgi] + 1-phosphatidyl-1D-myo-inositol (1-18:0, 2-18:1) [Golgi membrane] + 2.8144e-07 prot_P36107 [cytoplasm] + 2.8144e-07 prot_Q06346 [cytoplasm] => inositol-P-ceramide A (C24) [Golgi] + diglyceride (1-18:0, 2-18:1) [Golgi membrane]
   Genes: KEI1 [YDR367W] and AUR1 [YKL004W]

2239. IPC synthase (PI (1-18:1, 2-18:1) ceramide-1 (C24)) (No1)
   ceramide-1 (C24) [Golgi] + 1-phosphatidyl-1D-myo-inositol (1-18:1, 2-18:1) [Golgi membrane] + 2.8144e-07 prot_P36107 [cytoplasm] + 2.8144e-07 prot_Q06346 [cytoplasm] => inositol-P-ceramide A (C24) [Golgi] + diglyceride (1-18:1, 2-18:1) [Golgi membrane]
   Genes: KEI1 [YDR367W] and AUR1 [YKL004W]

2240. IPC synthase (PI (1-16:0, 2-16:1) ceramide-1 (C26)) (No1)
   ceramide-1 (C26) [Golgi] + 1-phosphatidyl-1D-myo-inositol (1-16:0, 2-16:1) [Golgi membrane] + 2.8144e-07 prot_P36107 [cytoplasm] + 2.8144e-07 prot_Q06346 [cytoplasm] => inositol-P-ceramide A (C26) [Golgi] + diglyceride (1-16:0, 2-16:1) [Golgi membrane]
   Genes: KEI1 [YDR367W] and AUR1 [YKL004W]

2241. inositol-P-ceramide A (C26) [Golgi] SLIME rxn
   inositol-P-ceramide A (C26) [Golgi] => 0.922318 inositol-P-ceramide backbone [Golgi] + 0.284483 C18:0 chain [cytoplasm] + 0.396698 C26:0 chain [cytoplasm]

2242. IPC transport
   inositol-P-ceramide A (C26) [Golgi] => inositol-P-ceramide A (C26) [endoplasmic reticulum]

2243. IPC transport (reversible)
   inositol-P-ceramide A (C26) [endoplasmic reticulum] => inositol-P-ceramide A (C26) [Golgi]

2244. IPC synthase (PI (1-16:1, 2-16:1) ceramide-1 (C26)) (No1)
   ceramide-1 (C26) [Golgi] + 1-phosphatidyl-1D-myo-inositol (1-16:1, 2-16:1) [Golgi membrane] + 2.8144e-07 prot_P36107 [cytoplasm] + 2.8144e-07 prot_Q06346 [cytoplasm] => inositol-P-ceramide A (C26) [Golgi] + diglyceride (1-16:1, 2-16:1) [Golgi membrane]
   Genes: KEI1 [YDR367W] and AUR1 [YKL004W]

2245. IPC synthase (PI (1-18:0, 2-16:1) ceramide-1 (C26)) (No1)
   ceramide-1 (C26) [Golgi] + 1-phosphatidyl-1D-myo-inositol (1-18:0, 2-16:1) [Golgi membrane] + 2.8144e-07 prot_P36107 [cytoplasm] + 2.8144e-07 prot_Q06346 [cytoplasm] => inositol-P-ceramide A (C26) [Golgi] + diglyceride (1-18:0, 2-16:1) [Golgi membrane]
   Genes: KEI1 [YDR367W] and AUR1 [YKL004W]

2246. IPC synthase (PI (1-18:1, 2-16:1) ceramide-1 (C26)) (No1)
   ceramide-1 (C26) [Golgi] + 1-phosphatidyl-1D-myo-inositol (1-18:1, 2-16:1) [Golgi membrane] + 2.8144e-07 prot_P36107 [cytoplasm] + 2.8144e-07 prot_Q06346 [cytoplasm] => inositol-P-ceramide A (C26) [Golgi] + diglyceride (1-18:1, 2-16:1) [Golgi membrane]
   Genes: KEI1 [YDR367W] and AUR1 [YKL004W]

2247. IPC synthase (PI (1-16:0, 2-18:1) ceramide-1 (C26)) (No1)
   ceramide-1 (C26) [Golgi] + 1-phosphatidyl-1D-myo-inositol (1-16:0, 2-18:1) [Golgi membrane] + 2.8144e-07 prot_P36107 [cytoplasm] + 2.8144e-07 prot_Q06346 [cytoplasm] => inositol-P-ceramide A (C26) [Golgi] + diglyceride (1-16:0, 2-18:1) [Golgi membrane]
   Genes: KEI1 [YDR367W] and AUR1 [YKL004W]

2248. IPC synthase (PI (1-16:1, 2-18:1) ceramide-1 (C26)) (No1)
   ceramide-1 (C26) [Golgi] + 1-phosphatidyl-1D-myo-inositol (1-16:1, 2-18:1) [Golgi membrane] + 2.8144e-07 prot_P36107 [cytoplasm] + 2.8144e-07 prot_Q06346 [cytoplasm] => inositol-P-ceramide A (C26) [Golgi] + diglyceride (1-16:1, 2-18:1) [Golgi membrane]
   Genes: KEI1 [YDR367W] and AUR1 [YKL004W]

2249. IPC synthase (PI (1-18:0, 2-18:1) ceramide-1 (C26)) (No1)
   ceramide-1 (C26) [Golgi] + 1-phosphatidyl-1D-myo-inositol (1-18:0, 2-18:1) [Golgi membrane] + 2.8144e-07 prot_P36107 [cytoplasm] + 2.8144e-07 prot_Q06346 [cytoplasm] => inositol-P-ceramide A (C26) [Golgi] + diglyceride (1-18:0, 2-18:1) [Golgi membrane]
   Genes: KEI1 [YDR367W] and AUR1 [YKL004W]

2250. IPC synthase (PI (1-18:1, 2-18:1) ceramide-1 (C26)) (No1)
   ceramide-1 (C26) [Golgi] + 1-phosphatidyl-1D-myo-inositol (1-18:1, 2-18:1) [Golgi membrane] + 2.8144e-07 prot_P36107 [cytoplasm] + 2.8144e-07 prot_Q06346 [cytoplasm] => inositol-P-ceramide A (C26) [Golgi] + diglyceride (1-18:1, 2-18:1) [Golgi membrane]
   Genes: KEI1 [YDR367W] and AUR1 [YKL004W]

2251. IPC synthase (PI (1-16:0, 2-16:1) ceramide-2' (C24)) (No1)
   ceramide-2' (C24) [Golgi] + 1-phosphatidyl-1D-myo-inositol (1-16:0, 2-16:1) [Golgi membrane] + 2.8144e-07 prot_P36107 [cytoplasm] + 2.8144e-07 prot_Q06346 [cytoplasm] => inositol-P-ceramide B' (C24) [Golgi] + diglyceride (1-16:0, 2-16:1) [Golgi membrane]
   Genes: KEI1 [YDR367W] and AUR1 [YKL004W]

2252. inositol-P-ceramide B' (C24) [Golgi] SLIME rxn
   inositol-P-ceramide B' (C24) [Golgi] => 0.910264 inositol-P-ceramide backbone [Golgi] + 0.284483 C18:0 chain [cytoplasm] + 0.368644 C24:0 chain [cytoplasm]

2253. IPC transport
   inositol-P-ceramide B' (C24) [Golgi] => inositol-P-ceramide B' (C24) [endoplasmic reticulum]

2254. IPC transport (reversible)
   inositol-P-ceramide B' (C24) [endoplasmic reticulum] => inositol-P-ceramide B' (C24) [Golgi]

2255. IPC synthase (PI (1-16:1, 2-16:1) ceramide-2' (C24)) (No1)
   ceramide-2' (C24) [Golgi] + 1-phosphatidyl-1D-myo-inositol (1-16:1, 2-16:1) [Golgi membrane] + 2.8144e-07 prot_P36107 [cytoplasm] + 2.8144e-07 prot_Q06346 [cytoplasm] => inositol-P-ceramide B' (C24) [Golgi] + diglyceride (1-16:1, 2-16:1) [Golgi membrane]
   Genes: KEI1 [YDR367W] and AUR1 [YKL004W]

2256. IPC synthase (PI (1-18:0, 2-16:1) ceramide-2' (C24)) (No1)
   ceramide-2' (C24) [Golgi] + 1-phosphatidyl-1D-myo-inositol (1-18:0, 2-16:1) [Golgi membrane] + 2.8144e-07 prot_P36107 [cytoplasm] + 2.8144e-07 prot_Q06346 [cytoplasm] => inositol-P-ceramide B' (C24) [Golgi] + diglyceride (1-18:0, 2-16:1) [Golgi membrane]
   Genes: KEI1 [YDR367W] and AUR1 [YKL004W]

2257. IPC synthase (PI (1-18:1, 2-16:1) ceramide-2' (C24)) (No1)
   ceramide-2' (C24) [Golgi] + 1-phosphatidyl-1D-myo-inositol (1-18:1, 2-16:1) [Golgi membrane] + 2.8144e-07 prot_P36107 [cytoplasm] + 2.8144e-07 prot_Q06346 [cytoplasm] => inositol-P-ceramide B' (C24) [Golgi] + diglyceride (1-18:1, 2-16:1) [Golgi membrane]
   Genes: KEI1 [YDR367W] and AUR1 [YKL004W]

2258. IPC synthase (PI (1-16:0, 2-18:1) ceramide-2' (C24)) (No1)
   ceramide-2' (C24) [Golgi] + 1-phosphatidyl-1D-myo-inositol (1-16:0, 2-18:1) [Golgi membrane] + 2.8144e-07 prot_P36107 [cytoplasm] + 2.8144e-07 prot_Q06346 [cytoplasm] => inositol-P-ceramide B' (C24) [Golgi] + diglyceride (1-16:0, 2-18:1) [Golgi membrane]
   Genes: KEI1 [YDR367W] and AUR1 [YKL004W]

2259. IPC synthase (PI (1-16:1, 2-18:1) ceramide-2' (C24)) (No1)
   ceramide-2' (C24) [Golgi] + 1-phosphatidyl-1D-myo-inositol (1-16:1, 2-18:1) [Golgi membrane] + 2.8144e-07 prot_P36107 [cytoplasm] + 2.8144e-07 prot_Q06346 [cytoplasm] => inositol-P-ceramide B' (C24) [Golgi] + diglyceride (1-16:1, 2-18:1) [Golgi membrane]
   Genes: KEI1 [YDR367W] and AUR1 [YKL004W]

2260. IPC synthase (PI (1-18:0, 2-18:1) ceramide-2' (C24)) (No1)
   ceramide-2' (C24) [Golgi] + 1-phosphatidyl-1D-myo-inositol (1-18:0, 2-18:1) [Golgi membrane] + 2.8144e-07 prot_P36107 [cytoplasm] + 2.8144e-07 prot_Q06346 [cytoplasm] => inositol-P-ceramide B' (C24) [Golgi] + diglyceride (1-18:0, 2-18:1) [Golgi membrane]
   Genes: KEI1 [YDR367W] and AUR1 [YKL004W]

2261. IPC synthase (PI (1-18:1, 2-18:1) ceramide-2' (C24)) (No1)
   ceramide-2' (C24) [Golgi] + 1-phosphatidyl-1D-myo-inositol (1-18:1, 2-18:1) [Golgi membrane] + 2.8144e-07 prot_P36107 [cytoplasm] + 2.8144e-07 prot_Q06346 [cytoplasm] => inositol-P-ceramide B' (C24) [Golgi] + diglyceride (1-18:1, 2-18:1) [Golgi membrane]
   Genes: KEI1 [YDR367W] and AUR1 [YKL004W]

2262. IPC synthase (PI (1-16:0, 2-16:1) ceramide-2' (C26)) (No1)
   ceramide-2' (C26) [Golgi] + 1-phosphatidyl-1D-myo-inositol (1-16:0, 2-16:1) [Golgi membrane] + 2.8144e-07 prot_P36107 [cytoplasm] + 2.8144e-07 prot_Q06346 [cytoplasm] => inositol-P-ceramide B' (C26) [Golgi] + diglyceride (1-16:0, 2-16:1) [Golgi membrane]
   Genes: KEI1 [YDR367W] and AUR1 [YKL004W]

2263. inositol-P-ceramide B' (C26) [Golgi] SLIME rxn
   inositol-P-ceramide B' (C26) [Golgi] => 0.938317 inositol-P-ceramide backbone [Golgi] + 0.284483 C18:0 chain [cytoplasm] + 0.396698 C26:0 chain [cytoplasm]

2264. IPC transport
   inositol-P-ceramide B' (C26) [Golgi] => inositol-P-ceramide B' (C26) [endoplasmic reticulum]

2265. IPC transport (reversible)
   inositol-P-ceramide B' (C26) [endoplasmic reticulum] => inositol-P-ceramide B' (C26) [Golgi]

2266. IPC synthase (PI (1-16:1, 2-16:1) ceramide-2' (C26)) (No1)
   ceramide-2' (C26) [Golgi] + 1-phosphatidyl-1D-myo-inositol (1-16:1, 2-16:1) [Golgi membrane] + 2.8144e-07 prot_P36107 [cytoplasm] + 2.8144e-07 prot_Q06346 [cytoplasm] => inositol-P-ceramide B' (C26) [Golgi] + diglyceride (1-16:1, 2-16:1) [Golgi membrane]
   Genes: KEI1 [YDR367W] and AUR1 [YKL004W]

2267. IPC synthase (PI (1-18:0, 2-16:1) ceramide-2' (C26)) (No1)
   ceramide-2' (C26) [Golgi] + 1-phosphatidyl-1D-myo-inositol (1-18:0, 2-16:1) [Golgi membrane] + 2.8144e-07 prot_P36107 [cytoplasm] + 2.8144e-07 prot_Q06346 [cytoplasm] => inositol-P-ceramide B' (C26) [Golgi] + diglyceride (1-18:0, 2-16:1) [Golgi membrane]
   Genes: KEI1 [YDR367W] and AUR1 [YKL004W]

2268. IPC synthase (PI (1-18:1, 2-16:1) ceramide-2' (C26)) (No1)
   ceramide-2' (C26) [Golgi] + 1-phosphatidyl-1D-myo-inositol (1-18:1, 2-16:1) [Golgi membrane] + 2.8144e-07 prot_P36107 [cytoplasm] + 2.8144e-07 prot_Q06346 [cytoplasm] => inositol-P-ceramide B' (C26) [Golgi] + diglyceride (1-18:1, 2-16:1) [Golgi membrane]
   Genes: KEI1 [YDR367W] and AUR1 [YKL004W]

2269. IPC synthase (PI (1-16:0, 2-18:1) ceramide-2' (C26)) (No1)
   ceramide-2' (C26) [Golgi] + 1-phosphatidyl-1D-myo-inositol (1-16:0, 2-18:1) [Golgi membrane] + 2.8144e-07 prot_P36107 [cytoplasm] + 2.8144e-07 prot_Q06346 [cytoplasm] => inositol-P-ceramide B' (C26) [Golgi] + diglyceride (1-16:0, 2-18:1) [Golgi membrane]
   Genes: KEI1 [YDR367W] and AUR1 [YKL004W]

2270. IPC synthase (PI (1-16:1, 2-18:1) ceramide-2' (C26)) (No1)
   ceramide-2' (C26) [Golgi] + 1-phosphatidyl-1D-myo-inositol (1-16:1, 2-18:1) [Golgi membrane] + 2.8144e-07 prot_P36107 [cytoplasm] + 2.8144e-07 prot_Q06346 [cytoplasm] => inositol-P-ceramide B' (C26) [Golgi] + diglyceride (1-16:1, 2-18:1) [Golgi membrane]
   Genes: KEI1 [YDR367W] and AUR1 [YKL004W]

2271. IPC synthase (PI (1-18:0, 2-18:1) ceramide-2' (C26)) (No1)
   ceramide-2' (C26) [Golgi] + 1-phosphatidyl-1D-myo-inositol (1-18:0, 2-18:1) [Golgi membrane] + 2.8144e-07 prot_P36107 [cytoplasm] + 2.8144e-07 prot_Q06346 [cytoplasm] => inositol-P-ceramide B' (C26) [Golgi] + diglyceride (1-18:0, 2-18:1) [Golgi membrane]
   Genes: KEI1 [YDR367W] and AUR1 [YKL004W]

2272. IPC synthase (PI (1-18:1, 2-18:1) ceramide-2' (C26)) (No1)
   ceramide-2' (C26) [Golgi] + 1-phosphatidyl-1D-myo-inositol (1-18:1, 2-18:1) [Golgi membrane] + 2.8144e-07 prot_P36107 [cytoplasm] + 2.8144e-07 prot_Q06346 [cytoplasm] => inositol-P-ceramide B' (C26) [Golgi] + diglyceride (1-18:1, 2-18:1) [Golgi membrane]
   Genes: KEI1 [YDR367W] and AUR1 [YKL004W]

2273. IPC synthase (PI (1-16:0, 2-16:1) ceramide-2 (C24)) (No1)
   ceramide-2 (C24) [Golgi] + 1-phosphatidyl-1D-myo-inositol (1-16:0, 2-16:1) [Golgi membrane] + 2.8144e-07 prot_P36107 [cytoplasm] + 2.8144e-07 prot_Q06346 [cytoplasm] => inositol-P-ceramide B (C24) [Golgi] + diglyceride (1-16:0, 2-16:1) [Golgi membrane]
   Genes: KEI1 [YDR367W] and AUR1 [YKL004W]

2274. inositol-P-ceramide B (C24) [Golgi] SLIME rxn
   inositol-P-ceramide B (C24) [Golgi] => 0.910264 inositol-P-ceramide backbone [Golgi] + 0.284483 C18:0 chain [cytoplasm] + 0.368644 C24:0 chain [cytoplasm]

2275. IPC transport
   inositol-P-ceramide B (C24) [Golgi] => inositol-P-ceramide B (C24) [endoplasmic reticulum]

2276. IPC transport (reversible)
   inositol-P-ceramide B (C24) [endoplasmic reticulum] => inositol-P-ceramide B (C24) [Golgi]

2277. IPC synthase (PI (1-16:1, 2-16:1) ceramide-2 (C24)) (No1)
   ceramide-2 (C24) [Golgi] + 1-phosphatidyl-1D-myo-inositol (1-16:1, 2-16:1) [Golgi membrane] + 2.8144e-07 prot_P36107 [cytoplasm] + 2.8144e-07 prot_Q06346 [cytoplasm] => inositol-P-ceramide B (C24) [Golgi] + diglyceride (1-16:1, 2-16:1) [Golgi membrane]
   Genes: KEI1 [YDR367W] and AUR1 [YKL004W]

2278. IPC synthase (PI (1-18:0, 2-16:1) ceramide-2 (C24)) (No1)
   ceramide-2 (C24) [Golgi] + 1-phosphatidyl-1D-myo-inositol (1-18:0, 2-16:1) [Golgi membrane] + 2.8144e-07 prot_P36107 [cytoplasm] + 2.8144e-07 prot_Q06346 [cytoplasm] => inositol-P-ceramide B (C24) [Golgi] + diglyceride (1-18:0, 2-16:1) [Golgi membrane]
   Genes: KEI1 [YDR367W] and AUR1 [YKL004W]

2279. IPC synthase (PI (1-18:1, 2-16:1) ceramide-2 (C24)) (No1)
   ceramide-2 (C24) [Golgi] + 1-phosphatidyl-1D-myo-inositol (1-18:1, 2-16:1) [Golgi membrane] + 2.8144e-07 prot_P36107 [cytoplasm] + 2.8144e-07 prot_Q06346 [cytoplasm] => inositol-P-ceramide B (C24) [Golgi] + diglyceride (1-18:1, 2-16:1) [Golgi membrane]
   Genes: KEI1 [YDR367W] and AUR1 [YKL004W]

2280. IPC synthase (PI (1-16:0, 2-18:1) ceramide-2 (C24)) (No1)
   ceramide-2 (C24) [Golgi] + 1-phosphatidyl-1D-myo-inositol (1-16:0, 2-18:1) [Golgi membrane] + 2.8144e-07 prot_P36107 [cytoplasm] + 2.8144e-07 prot_Q06346 [cytoplasm] => inositol-P-ceramide B (C24) [Golgi] + diglyceride (1-16:0, 2-18:1) [Golgi membrane]
   Genes: KEI1 [YDR367W] and AUR1 [YKL004W]

2281. IPC synthase (PI (1-16:1, 2-18:1) ceramide-2 (C24)) (No1)
   ceramide-2 (C24) [Golgi] + 1-phosphatidyl-1D-myo-inositol (1-16:1, 2-18:1) [Golgi membrane] + 2.8144e-07 prot_P36107 [cytoplasm] + 2.8144e-07 prot_Q06346 [cytoplasm] => inositol-P-ceramide B (C24) [Golgi] + diglyceride (1-16:1, 2-18:1) [Golgi membrane]
   Genes: KEI1 [YDR367W] and AUR1 [YKL004W]

2282. IPC synthase (PI (1-18:0, 2-18:1) ceramide-2 (C24)) (No1)
   ceramide-2 (C24) [Golgi] + 1-phosphatidyl-1D-myo-inositol (1-18:0, 2-18:1) [Golgi membrane] + 2.8144e-07 prot_P36107 [cytoplasm] + 2.8144e-07 prot_Q06346 [cytoplasm] => inositol-P-ceramide B (C24) [Golgi] + diglyceride (1-18:0, 2-18:1) [Golgi membrane]
   Genes: KEI1 [YDR367W] and AUR1 [YKL004W]

2283. IPC synthase (PI (1-18:1, 2-18:1) ceramide-2 (C24)) (No1)
   ceramide-2 (C24) [Golgi] + 1-phosphatidyl-1D-myo-inositol (1-18:1, 2-18:1) [Golgi membrane] + 2.8144e-07 prot_P36107 [cytoplasm] + 2.8144e-07 prot_Q06346 [cytoplasm] => inositol-P-ceramide B (C24) [Golgi] + diglyceride (1-18:1, 2-18:1) [Golgi membrane]
   Genes: KEI1 [YDR367W] and AUR1 [YKL004W]

2284. IPC synthase (PI (1-16:0, 2-16:1) ceramide-2 (C26)) (No1)
   ceramide-2 (C26) [Golgi] + 1-phosphatidyl-1D-myo-inositol (1-16:0, 2-16:1) [Golgi membrane] + 2.8144e-07 prot_P36107 [cytoplasm] + 2.8144e-07 prot_Q06346 [cytoplasm] => inositol-P-ceramide B (C26) [Golgi] + diglyceride (1-16:0, 2-16:1) [Golgi membrane]
   Genes: KEI1 [YDR367W] and AUR1 [YKL004W]

2285. inositol-P-ceramide B (C26) [Golgi] SLIME rxn
   inositol-P-ceramide B (C26) [Golgi] => 0.938317 inositol-P-ceramide backbone [Golgi] + 0.284483 C18:0 chain [cytoplasm] + 0.396698 C26:0 chain [cytoplasm]

2286. IPC transport
   inositol-P-ceramide B (C26) [Golgi] => inositol-P-ceramide B (C26) [endoplasmic reticulum]

2287. IPC transport (reversible)
   inositol-P-ceramide B (C26) [endoplasmic reticulum] => inositol-P-ceramide B (C26) [Golgi]

2288. IPC synthase (PI (1-16:1, 2-16:1) ceramide-2 (C26)) (No1)
   ceramide-2 (C26) [Golgi] + 1-phosphatidyl-1D-myo-inositol (1-16:1, 2-16:1) [Golgi membrane] + 2.8144e-07 prot_P36107 [cytoplasm] + 2.8144e-07 prot_Q06346 [cytoplasm] => inositol-P-ceramide B (C26) [Golgi] + diglyceride (1-16:1, 2-16:1) [Golgi membrane]
   Genes: KEI1 [YDR367W] and AUR1 [YKL004W]